Metabolic pathways - Terriglobus saanensis (part 2 of 7)
KEGG pathway tsa01100
Organism: Terriglobus saanensis (Prokaryotes > Bacteria > Acidobacteriota > Terriglobus)
The steps and any description are KEGG's general ones. This genome's genes are matched to them by orthology.

Glycolysis, core module involving three-carbon compounds (module M00002, complete in this genome)
2. D-Glyceraldehyde 3-phosphate <=> 3-Phospho-D-glyceroyl phosphate. D-Glyceraldehyde 3-phosphate + Orthophosphate + NAD+ <=> 3-Phospho-D-glyceroyl phosphate + NADH + H+ (R01061, EC 1.2.1.12). Catalysed by glyceraldehyde 3-phosphate dehydrogenase (phosphorylating): AciPR4_1351.
3. 3-Phospho-D-glyceroyl phosphate <=> 3-Phospho-D-glycerate. ATP + 3-Phospho-D-glycerate <=> ADP + 3-Phospho-D-glyceroyl phosphate (R01512, EC 2.7.2.3). Catalysed by phosphoglycerate kinase: AciPR4_1349.
4. 3-Phospho-D-glycerate <=> 2-Phospho-D-glycerate. 2-Phospho-D-glycerate <=> 3-Phospho-D-glycerate (R01518, EC 5.4.2.12). Catalysed by 2,3-bisphosphoglycerate-independent phosphoglycerate mutase: AciPR4_1500.
5. 2-Phospho-D-glycerate <=> Phosphoenolpyruvate. 2-Phospho-D-glycerate <=> Phosphoenolpyruvate + H2O (R00658, EC 4.2.1.11). Catalysed by enolase 1/2/3: AciPR4_1499.
6. Phosphoenolpyruvate <=> Pyruvate. ATP + Pyruvate <=> ADP + Phosphoenolpyruvate (R00200, EC 2.7.1.40). Catalysed by pyruvate kinase: AciPR4_3275.

Threonine biosynthesis, aspartate => homoserine => threonine (module M00018, complete in this genome)
1. L-Aspartate <=> 4-Phospho-L-aspartate. ATP + L-Aspartate <=> ADP + 4-Phospho-L-aspartate (R00480, EC 2.7.2.4). Catalysed by aspartate kinase: AciPR4_0859.
2. 4-Phospho-L-aspartate <=> L-Aspartate 4-semialdehyde. L-Aspartate 4-semialdehyde + Orthophosphate + NADP+ <=> 4-Phospho-L-aspartate + NADPH + H+ (R02291, EC 1.2.1.11). Catalysed by aspartate-semialdehyde dehydrogenase: AciPR4_0860, AciPR4_0946.
3. L-Aspartate 4-semialdehyde <=> L-Homoserine. L-Homoserine + NAD+ <=> L-Aspartate 4-semialdehyde + NADH + H+ (R01773, EC 1.1.1.3). Catalysed by homoserine dehydrogenase: AciPR4_3474. Alternatively: L-Homoserine + NADP+ <=> L-Aspartate 4-semialdehyde + NADPH + H+ (R01775, EC 1.1.1.3). Catalysed by homoserine dehydrogenase: AciPR4_3474.
4. L-Homoserine <=> O-Phospho-L-homoserine. ATP + L-Homoserine <=> ADP + O-Phospho-L-homoserine (R01771, EC 2.7.1.39). Catalysed by homoserine kinase: AciPR4_1189.
5. O-Phospho-L-homoserine <=> L-Threonine. O-Phospho-L-homoserine + H2O <=> L-Threonine + Orthophosphate (R01466, EC 4.2.3.1). Catalysed by threonine synthase: AciPR4_0850, AciPR4_0976, AciPR4_1188.

Lycopene biosynthesis, geranylgeranyl-PP => lycopene (module M00097, complete in this genome)
1. Geranylgeranyl diphosphate <=> Prephytoene diphosphate. 2 Geranylgeranyl diphosphate <=> Diphosphate + Prephytoene diphosphate (R02065, EC 2.5.1.32). Catalysed by 15-cis-phytoene synthase: AciPR4_1856.
2. Prephytoene diphosphate <=> 15-cis-Phytoene. Prephytoene diphosphate <=> Diphosphate + 15-cis-Phytoene (R04218, EC 2.5.1.32). Catalysed by 15-cis-phytoene synthase: AciPR4_1856.
3. 15-cis-Phytoene <=> 15,9'-dicis-Phytofluene. Reaction R09653. No gene is listed for this step.
4. 15,9'-dicis-Phytofluene <=> 9,15,9'-tricis-zeta-Carotene. Reaction R09654. No gene is listed for this step.
5. 9,15,9'-tricis-zeta-Carotene <=> 9,9'-dicis-zeta-Carotene. Reaction R09655. No gene is listed for this step.
6. 9,9'-dicis-zeta-Carotene <=> 7,9,9'-tricis-Neurosporene. Reaction R09656. No gene is listed for this step.
7. 7,9,9'-tricis-Neurosporene <=> 7,9,7',9'-tetracis-Lycopene. Reaction R09658. No gene is listed for this step.
8. 7,9,7',9'-tetracis-Lycopene <=> Lycopene. Reaction R07512. No gene is listed for this step.
9. From the product of step 2: 15-cis-Phytoene <=> all-trans-Phytofluene. 15-cis-Phytoene + Acceptor <=> all-trans-Phytofluene + Reduced acceptor (R09692, EC 1.3.99.28, 1.3.99.29, 1.3.99.31). Catalysed by phytoene desaturase: AciPR4_3646.
10. all-trans-Phytofluene <=> all-trans-zeta-Carotene. all-trans-Phytofluene + Acceptor <=> all-trans-zeta-Carotene + Reduced acceptor (R04787, EC 1.3.99.28, 1.3.99.29, 1.3.99.31). Catalysed by phytoene desaturase: AciPR4_3646.
11. all-trans-zeta-Carotene <=> all-trans-Neurosporene. all-trans-zeta-Carotene + Reduced acceptor + Oxygen <=> all-trans-Neurosporene + 2 H2O + Acceptor (R04798, EC 1.3.99.26, 1.3.99.28, 1.3.99.31). Catalysed by phytoene desaturase: AciPR4_3646.
12. all-trans-Neurosporene <=> Lycopene. all-trans-Neurosporene + Reduced acceptor + Oxygen <=> Lycopene + Acceptor + 2 H2O (R04800, EC 1.3.99.26, 1.3.99.31). Catalysed by phytoene desaturase: AciPR4_3646.

Trehalose biosynthesis, D-glucose-1P => trehalose (module M00565, complete in this genome)
1. D-Glucose 1-phosphate <=> ADP-glucose. ATP + D-Glucose 1-phosphate <=> Diphosphate + ADP-glucose (R00948, EC 2.7.7.27). Catalysed by glucose-1-phosphate adenylyltransferase: AciPR4_3076.
2. ADP-glucose <=> Amylose. ADP-glucose + Amylose <=> ADP + Amylose (R02421, EC 2.4.1.21). Catalysed by starch synthase: AciPR4_2465.
3. Amylose <=> Starch (R02110, EC 2.4.1.18). Catalysed by 1,4-alpha-glucan branching enzyme: AciPR4_3016.
4. Starch <=> Maltodextrin. Starch + n H2O <=> (n+1) Maltodextrin (R11261, EC 3.2.1.68). Catalysed by isoamylase: AciPR4_0415, AciPR4_2076.
5. Maltodextrin <=> 1-alpha-D-[(1->4)-alpha-D-Glucosyl](n-1)-alpha-D-glucopyranoside (R01824, EC 5.4.99.15). Catalysed by (1->4)-alpha-D-glucan 1-alpha-D-glucosylmutase: AciPR4_3487.
6. 1-alpha-D-[(1->4)-alpha-D-Glucosyl](n-1)-alpha-D-glucopyranoside <=> alpha,alpha-Trehalose. 1-alpha-D-[(1->4)-alpha-D-Glucosyl](n-1)-alpha-D-glucopyranoside + H2O <=> alpha,alpha-Trehalose + Maltodextrin (R11256, EC 3.2.1.141). Catalysed by maltooligosyltrehalose trehalohydrolase: AciPR4_3486.

Guanine ribonucleotide biosynthesis, IMP => GDP,GTP (module M00050, complete in this genome)
1. IMP <=> Xanthosine 5'-phosphate. IMP + NAD+ + H2O <=> Xanthosine 5'-phosphate + NADH + H+ (R01130, EC 1.1.1.205). Catalysed by IMP dehydrogenase: AciPR4_3191.
2. Xanthosine 5'-phosphate <=> GMP. ATP + Xanthosine 5'-phosphate + Ammonia <=> AMP + Diphosphate + GMP (R01230, EC 6.3.5.2). Catalysed by GMP synthase (glutamine-hydrolysing): AciPR4_3116. Alternatively: ATP + Xanthosine 5'-phosphate + L-Glutamine + H2O <=> AMP + Diphosphate + GMP + L-Glutamate (R01231, EC 6.3.5.2). Catalysed by GMP synthase (glutamine-hydrolysing): AciPR4_3116.
3. GMP <=> GDP. ATP + GMP <=> ADP + GDP (R00332, EC 2.7.4.8). Catalysed by guanylate kinase: AciPR4_1308.
4. GDP <=> GTP. ATP + GDP <=> ADP + GTP (R00330, EC 2.7.4.6). Catalysed by nucleoside-diphosphate kinase: AciPR4_3150.

Pyrimidine ribonucleotide biosynthesis, UMP => UDP/UTP,CDP/CTP (module M00052, complete in this genome)
1. UMP <=> UDP. ATP + UMP <=> ADP + UDP (R00158, EC 2.7.4.22). Catalysed by uridylate kinase: AciPR4_3045.
2. UDP <=> UTP. ATP + UDP <=> ADP + UTP (R00156, EC 2.7.4.6). Catalysed by nucleoside-diphosphate kinase: AciPR4_3150.
3. UTP <=> CTP. ATP + UTP + Ammonia <=> ADP + Orthophosphate + CTP (R00571, EC 6.3.4.2). Catalysed by CTP synthase: AciPR4_3298. Alternatively: ATP + UTP + L-Glutamine + H2O <=> ADP + Orthophosphate + CTP + L-Glutamate (R00573, EC 6.3.4.2). Catalysed by CTP synthase: AciPR4_3298.
4. CTP <=> CDP. ATP + CDP <=> ADP + CTP (R00570, EC 2.7.4.6). Catalysed by nucleoside-diphosphate kinase: AciPR4_3150.

ADP-LDmanHep biosynthesis, sedoheptulose-7P => ADP-LDmanHep (module M00064, complete in this genome)
1. Sedoheptulose 7-phosphate <=> D-glycero-beta-D-manno-Heptose 7-phosphate (R05645, EC 5.3.1.28). Catalysed by D-sedoheptulose 7-phosphate isomerase: AciPR4_2069.
2. D-glycero-beta-D-manno-Heptose 7-phosphate <=> D-glycero-beta-D-manno-Heptose 1,7-bisphosphate. ATP + D-glycero-beta-D-manno-Heptose 7-phosphate <=> ADP + D-glycero-beta-D-manno-Heptose 1,7-bisphosphate (R05646, EC 2.7.1.167). Catalysed by D-beta-D-heptose 7-phosphate kinase / D-beta-D-heptose 1-phosphate adenosyltransferase: AciPR4_1391.
3. D-glycero-beta-D-manno-Heptose 1,7-bisphosphate <=> D-glycero-beta-D-manno-Heptose 1-phosphate. D-glycero-beta-D-manno-Heptose 1,7-bisphosphate + H2O <=> D-glycero-beta-D-manno-Heptose 1-phosphate + Orthophosphate (R05647, EC 3.1.3.82). Catalysed by D-glycero-D-manno-heptose 1,7-bisphosphate phosphatase: AciPR4_3520.
4. D-glycero-beta-D-manno-Heptose 1-phosphate <=> ADP-D-glycero-beta-D-manno-heptose. ATP + D-glycero-beta-D-manno-Heptose 1-phosphate <=> Diphosphate + ADP-D-glycero-beta-D-manno-heptose (R05644, EC 2.7.7.70). Catalysed by D-beta-D-heptose 7-phosphate kinase / D-beta-D-heptose 1-phosphate adenosyltransferase: AciPR4_1391.
5. ADP-D-glycero-beta-D-manno-heptose <=> ADP-L-glycero-beta-D-manno-heptose (R05176, EC 5.1.3.20). Catalysed by ADP-L-glycero-D-manno-heptose 6-epimerase: AciPR4_1333.

Pantothenate biosynthesis, valine/L-aspartate => pantothenate (module M00119, complete in this genome)
1. L-Valine <=> 3-Methyl-2-oxobutanoic acid. Reaction R01214 (AciPR4_3164), as in step 5 of module M00019.
2. 3-Methyl-2-oxobutanoic acid <=> 2-Dehydropantoate. 5,10-Methylenetetrahydrofolate + 3-Methyl-2-oxobutanoic acid + H2O <=> Tetrahydrofolate + 2-Dehydropantoate (R01226, EC 2.1.2.11). Catalysed by 3-methyl-2-oxobutanoate hydroxymethyltransferase: AciPR4_0216.
3. 2-Dehydropantoate <=> (R)-Pantoate. (R)-Pantoate + NADP+ <=> 2-Dehydropantoate + NADPH + H+ (R02472, EC 1.1.1.169). Catalysed by 2-dehydropantoate 2-reductase: AciPR4_4211.
4. New starting compound: L-Aspartate <=> beta-Alanine. L-Aspartate <=> beta-Alanine + CO2 (R00489, EC 4.1.1.11). Catalysed by aspartate 1-decarboxylase: AciPR4_0219.
5. (R)-Pantoate + beta-Alanine <=> Pantothenate. ATP + (R)-Pantoate + beta-Alanine <=> AMP + Diphosphate + Pantothenate (R02473, EC 6.3.2.1). Catalysed by pantoate--beta-alanine ligase: AciPR4_0217.

Coenzyme A biosynthesis, pantothenate => CoA (module M00120, complete in this genome)
1. Pantothenate <=> D-4'-Phosphopantothenate. ATP + Pantothenate <=> ADP + D-4'-Phosphopantothenate (R03018, EC 2.7.1.33). Catalysed by type III pantothenate kinase: AciPR4_0522.
2. D-4'-Phosphopantothenate <=> (R)-4'-Phosphopantothenoyl-L-cysteine. CTP + D-4'-Phosphopantothenate + L-Cysteine <=> CMP + Diphosphate + (R)-4'-Phosphopantothenoyl-L-cysteine (R04231, EC 6.3.2.5). Catalysed by phosphopantothenoylcysteine decarboxylase / phosphopantothenate---cysteine ligase: AciPR4_0218.
3. (R)-4'-Phosphopantothenoyl-L-cysteine <=> Pantetheine 4'-phosphate. (R)-4'-Phosphopantothenoyl-L-cysteine <=> Pantetheine 4'-phosphate + CO2 (R03269, EC 4.1.1.36). Catalysed by phosphopantothenoylcysteine decarboxylase / phosphopantothenate---cysteine ligase: AciPR4_0218.
4. Pantetheine 4'-phosphate <=> Dephospho-CoA. ATP + Pantetheine 4'-phosphate <=> Diphosphate + Dephospho-CoA (R03035, EC 2.7.7.3). Catalysed by pantetheine-phosphate adenylyltransferase: AciPR4_0698.
5. Dephospho-CoA <=> CoA. ATP + Dephospho-CoA <=> ADP + CoA (R00130, EC 2.7.1.24). Catalysed by dephospho-CoA kinase: AciPR4_0502.

Adenine ribonucleotide biosynthesis, IMP => ADP,ATP (module M00049, complete in this genome)
1. IMP <=> N6-(1,2-Dicarboxyethyl)-AMP. GTP + IMP + L-Aspartate <=> GDP + Orthophosphate + N6-(1,2-Dicarboxyethyl)-AMP (R01135, EC 6.3.4.4). Catalysed by adenylosuccinate synthase: AciPR4_3428.
2. N6-(1,2-Dicarboxyethyl)-AMP <=> AMP. N6-(1,2-Dicarboxyethyl)-AMP <=> Fumarate + AMP (R01083, EC 4.3.2.2). Catalysed by adenylosuccinate lyase: AciPR4_1782.
3. AMP <=> ADP. ATP + AMP <=> 2 ADP (R00127, EC 2.7.4.3). Catalysed by adenylate kinase: AciPR4_3215.
4. ADP <=> ATP. ATP + NDP <=> ADP + Nucleoside triphosphate (R00331, EC 2.7.4.6). Catalysed by nucleoside-diphosphate kinase: AciPR4_3150.

CMP-KDO biosynthesis, ribulose-5P => CMP-KDO (module M00063, complete in this genome)
1. D-Ribulose 5-phosphate <=> D-Arabinose 5-phosphate. D-Arabinose 5-phosphate <=> D-Ribulose 5-phosphate (R01530, EC 5.3.1.13). Catalysed by arabinose-5-phosphate isomerase: AciPR4_0666.
2. D-Arabinose 5-phosphate <=> 3-Deoxy-D-manno-octulosonate 8-phosphate. 3-Deoxy-D-manno-octulosonate 8-phosphate + Orthophosphate <=> Phosphoenolpyruvate + D-Arabinose 5-phosphate + H2O (R03254, EC 2.5.1.55). Catalysed by 2-dehydro-3-deoxyphosphooctonate aldolase (KDO 8-P synthase): AciPR4_3304.
3. 3-Deoxy-D-manno-octulosonate 8-phosphate <=> 3-Deoxy-D-manno-octulosonate. 3-Deoxy-D-manno-octulosonate 8-phosphate + H2O <=> 3-Deoxy-D-manno-octulosonate + Orthophosphate (R03350, EC 3.1.3.45). Catalysed by 3-deoxy-D-manno-octulosonate 8-phosphate phosphatase (KDO 8-P phosphatase): AciPR4_1564, AciPR4_3538.
4. 3-Deoxy-D-manno-octulosonate <=> CMP-3-deoxy-D-manno-octulosonate. CTP + 3-Deoxy-D-manno-octulosonate <=> Diphosphate + CMP-3-deoxy-D-manno-octulosonate (R03351, EC 2.7.7.38). Catalysed by 3-deoxy-manno-octulosonate cytidylyltransferase (CMP-KDO synthetase): AciPR4_0703.

UDP-Glc biosynthesis, Glc => UDP-Glc (module M00549, complete in this genome)
1. alpha-D-Glucose <=> alpha-D-Glucose 6-phosphate. ATP + alpha-D-Glucose <=> ADP + alpha-D-Glucose 6-phosphate (R01786, EC 2.7.1.2). Catalysed by glucokinase: AciPR4_0517, AciPR4_3665. Alternatively: Polyphosphate + alpha-D-Glucose <=> Polyphosphate + alpha-D-Glucose 6-phosphate (R02189, EC 2.7.1.63). Catalysed by polyphosphate glucokinase: AciPR4_1745.
2. alpha-D-Glucose 6-phosphate <=> D-Glucose 1-phosphate. D-Glucose 1-phosphate <=> alpha-D-Glucose 6-phosphate (R00959, EC 5.4.2.2). Catalysed by phosphoglucomutase: AciPR4_0641.
3. D-Glucose 1-phosphate <=> UDP-glucose. UTP + D-Glucose 1-phosphate <=> Diphosphate + UDP-glucose (R00289, EC 2.7.7.9). Catalysed by UTP--glucose-1-phosphate uridylyltransferase: AciPR4_0539.

Glycine cleavage system (module M00621, complete in this genome)
1. Glycine + Lipoylprotein <=> [Protein]-S8-aminomethyldihydrolipoyllysine + CO2 (R03425, EC 1.4.4.2). Catalysed by glycine cleavage system P protein (glycine dehydrogenase) subunit 1: AciPR4_3083; glycine cleavage system P protein (glycine dehydrogenase) subunit 2: AciPR4_3085.
2. [Protein]-S8-aminomethyldihydrolipoyllysine + Tetrahydrofolate <=> Dihydrolipoylprotein + 5,10-Methylenetetrahydrofolate + Ammonia (R04125, EC 2.1.2.10). Catalysed by glycine cleavage system T protein (aminomethyltransferase): AciPR4_3080.
3. Dihydrolipoylprotein <=> Lipoylprotein. Dihydrolipoylprotein + NAD+ <=> Lipoylprotein + NADH + H+ (R03815, EC 1.8.1.4). Catalysed by dihydrolipoyl dehydrogenase: AciPR4_0011.
4. From the substrate of step 2: Glycine + Tetrahydrofolate <=> Ammonia + 5,10-Methylenetetrahydrofolate. Glycine + Tetrahydrofolate + NAD+ <=> 5,10-Methylenetetrahydrofolate + Ammonia + CO2 + NADH + H+ (R01221, EC 1.4.1.27). Catalysed by glycine cleavage system P protein (glycine dehydrogenase) subunit 1: AciPR4_3083; glycine cleavage system P protein (glycine dehydrogenase) subunit 2: AciPR4_3085; dihydrolipoyl dehydrogenase: AciPR4_0011; glycine cleavage system T protein (aminomethyltransferase): AciPR4_3080; glycine cleavage system H protein: AciPR4_3081.

Galactose degradation, Leloir pathway, galactose => alpha-D-glucose-1P (module M00632, complete in this genome)
1. D-Galactose <=> alpha-D-Galactose (R10619, EC 5.1.3.3). Catalysed by aldose 1-epimerase: AciPR4_2709, AciPR4_3358.
2. alpha-D-Galactose <=> alpha-D-Galactose 1-phosphate. ATP + alpha-D-Galactose <=> ADP + alpha-D-Galactose 1-phosphate (R01092, EC 2.7.1.6). Catalysed by galactokinase: AciPR4_1458, AciPR4_3631.
3. alpha-D-Galactose 1-phosphate + UDP-glucose <=> UDP-alpha-D-galactose + D-Glucose 1-phosphate. UDP-glucose + alpha-D-Galactose 1-phosphate <=> D-Glucose 1-phosphate + UDP-alpha-D-galactose (R00955, EC 2.7.7.12). Catalysed by UDPglucose--hexose-1-phosphate uridylyltransferase: AciPR4_1459.
4. UDP-alpha-D-galactose <=> UDP-glucose. UDP-glucose <=> UDP-alpha-D-galactose (R00291, EC 5.1.3.2). Catalysed by UDP-glucose 4-epimerase: AciPR4_1144.

Leucine biosynthesis, 2-oxoisovalerate => 2-oxoisocaproate (module M00432, complete in this genome)
1. 3-Methyl-2-oxobutanoic acid + Acetyl-CoA <=> alpha-Isopropylmalate. alpha-Isopropylmalate + CoA <=> Acetyl-CoA + 3-Methyl-2-oxobutanoic acid + H2O (R01213, EC 2.3.3.13). Catalysed by 2-isopropylmalate synthase: AciPR4_1137.
2. alpha-Isopropylmalate => (2R,3S)-3-Isopropylmalate. alpha-Isopropylmalate <=> 2-Isopropylmaleate + H2O (R03968, EC 4.2.1.33). Catalysed by 3-isopropylmalate/(R)-2-methylmalate dehydratase large subunit: AciPR4_1135; 3-isopropylmalate/(R)-2-methylmalate dehydratase small subunit: AciPR4_1134. Then: (2R,3S)-3-Isopropylmalate <=> 2-Isopropylmaleate + H2O (R04001, EC 4.2.1.33). Catalysed by 3-isopropylmalate/(R)-2-methylmalate dehydratase large subunit: AciPR4_1135; 3-isopropylmalate/(R)-2-methylmalate dehydratase small subunit: AciPR4_1134.
3. (2R,3S)-3-Isopropylmalate <=> 4-Methyl-2-oxopentanoate. (2R,3S)-3-Isopropylmalate + NAD+ <=> (2S)-2-Isopropyl-3-oxosuccinate + NADH + H+ (R04426, EC 1.1.1.85). Catalysed by 3-isopropylmalate dehydrogenase: AciPR4_1136. Then: 4-Methyl-2-oxopentanoate + CO2 <=> (2S)-2-Isopropyl-3-oxosuccinate (R01652). Non-enzymatic.

Fatty acid biosynthesis, initiation (module M00082, complete in this genome)
1. Acetyl-CoA <=> Malonyl-CoA. ATP + Acetyl-CoA + HCO3- <=> ADP + Orthophosphate + Malonyl-CoA (R00742, EC 6.4.1.2). Catalysed by acetyl-CoA carboxylase, biotin carboxylase subunit: AciPR4_2043; acetyl-CoA carboxylase carboxyl transferase subunit alpha: AciPR4_1939; acetyl-CoA carboxylase carboxyl transferase subunit beta: AciPR4_4125; acetyl-CoA carboxylase biotin carboxyl carrier protein: AciPR4_2044.
2. Malonyl-CoA <=> Malonyl-[acyl-carrier protein]. Malonyl-CoA + Acyl-carrier protein <=> CoA + Malonyl-[acyl-carrier protein] (R01626, EC 2.3.1.39). Catalysed by [acyl-carrier-protein] S-malonyltransferase: AciPR4_3503.
3. From the substrate of step 1: Acetyl-CoA <=> Acetyl-[acyl-carrier protein]. Reaction R01624. No gene is listed for this step.
4. Acetyl-[acyl-carrier protein] + Malonyl-[acyl-carrier protein] <=> Acetoacetyl-[acp]. Reaction R04355 (AciPR4_0288, AciPR4_2110), as in step 1 of module M00083.
Alternative to steps 3-4: Acetyl-CoA + Malonyl-[acyl-carrier protein] <=> Acetoacetyl-[acp]. Acetyl-CoA + Malonyl-[acyl-carrier protein] <=> Acetoacetyl-[acp] + CoA + CO2 (R10707, EC 2.3.1.180). Catalysed by 3-oxoacyl-[acyl-carrier-protein] synthase III: AciPR4_3127.

dTDP-L-Rha biosynthesis, Glc-1P => dTDP-L-Rha (module M00793, complete in this genome)
1. D-Glucose 1-phosphate <=> dTDP-glucose. dTTP + D-Glucose 1-phosphate <=> Diphosphate + dTDP-glucose (R02328, EC 2.7.7.24). Catalysed by glucose-1-phosphate thymidylyltransferase: AciPR4_2070.
2. dTDP-glucose <=> dTDP-4-oxo-6-deoxy-D-glucose. dTDP-glucose <=> dTDP-4-oxo-6-deoxy-D-glucose + H2O (R06513, EC 4.2.1.46). Catalysed by dTDP-glucose 4,6-dehydratase: AciPR4_2071, AciPR4_2175.
3. dTDP-4-oxo-6-deoxy-D-glucose <=> dTDP-4-dehydro-beta-L-rhamnose (R06514, EC 5.1.3.13). Catalysed by dTDP-4-dehydrorhamnose 3,5-epimerase: AciPR4_2072.
4. dTDP-4-dehydro-beta-L-rhamnose <=> dTDP-L-rhamnose. dTDP-L-rhamnose + NADP+ <=> dTDP-4-dehydro-beta-L-rhamnose + NADPH + H+ (R02777, EC 1.1.1.133). Catalysed by dTDP-4-dehydrorhamnose reductase: AciPR4_2707.

Proline metabolism (module M00972, complete in this genome)
1. L-Ornithine <=> L-Glutamate 5-semialdehyde. L-Ornithine + 2-Oxoglutarate <=> L-Glutamate 5-semialdehyde + L-Glutamate (R00667, EC 2.6.1.13). Catalysed by ornithine--oxo-acid transaminase: AciPR4_2428.
2. L-Glutamate 5-semialdehyde <=> (S)-1-Pyrroline-5-carboxylate. L-Glutamate 5-semialdehyde <=> (S)-1-Pyrroline-5-carboxylate + H2O (R03314). Non-enzymatic.
3. (S)-1-Pyrroline-5-carboxylate <=> L-Proline. L-Proline + NAD+ <=> (S)-1-Pyrroline-5-carboxylate + NADH + H+ (R01248, EC 1.5.1.2). Catalysed by pyrroline-5-carboxylate reductase: AciPR4_1341, AciPR4_2813. Alternatively: L-Proline + NADP+ <=> (S)-1-Pyrroline-5-carboxylate + NADPH + H+ (R01251, EC 1.5.1.2). Catalysed by pyrroline-5-carboxylate reductase: AciPR4_1341, AciPR4_2813.
4. L-Proline <=> (S)-1-Pyrroline-5-carboxylate. L-Proline + Quinone <=> (S)-1-Pyrroline-5-carboxylate + Hydroquinone (R01253, EC 1.5.5.2). Catalysed by proline dehydrogenase: AciPR4_3359.

Phosphatidylethanolamine (PE) biosynthesis, PA => PS => PE (module M00093, complete in this genome)
1. Phosphatidate <=> CDP-diacylglycerol. CTP + Phosphatidate <=> Diphosphate + CDP-diacylglycerol (R01799, EC 2.7.7.41). Catalysed by phosphatidate cytidylyltransferase: AciPR4_2973.
2. CDP-diacylglycerol <=> Phosphatidylserine. CDP-diacylglycerol + L-Serine <=> CMP + Phosphatidylserine (R01800, EC 2.7.8.8). Catalysed by CDP-diacylglycerol---serine O-phosphatidyltransferase: AciPR4_0945.
3. Phosphatidylserine <=> Phosphatidylethanolamine. Phosphatidylserine <=> Phosphatidylethanolamine + CO2 (R02055, EC 4.1.1.65). Catalysed by phosphatidylserine decarboxylase: AciPR4_0944.

Arginine biosynthesis, ornithine => arginine (module M00844, complete in this genome)
1. Carbamoyl phosphate + L-Ornithine <=> L-Citrulline. Carbamoyl phosphate + L-Ornithine <=> Orthophosphate + L-Citrulline (R01398, EC 2.1.3.3). Catalysed by ornithine carbamoyltransferase: AciPR4_2055.
2. L-Citrulline + L-Aspartate <=> N-(L-Arginino)succinate. ATP + L-Citrulline + L-Aspartate <=> AMP + Diphosphate + N-(L-Arginino)succinate (R01954, EC 6.3.4.5). Catalysed by argininosuccinate synthase: AciPR4_2056.
3. N-(L-Arginino)succinate <=> L-Arginine + Fumarate. N-(L-Arginino)succinate <=> Fumarate + L-Arginine (R01086, EC 4.3.2.1). Catalysed by argininosuccinate lyase: AciPR4_0365, AciPR4_2057.

GDP-D-Rha biosynthesis, GDP-Man => GDP-D-Rha (module M01018, complete in this genome)
1. GDP-mannose <=> GDP-4-dehydro-6-deoxy-D-mannose. GDP-mannose <=> GDP-4-dehydro-6-deoxy-D-mannose + H2O (R00888, EC 4.2.1.47). Catalysed by GDPmannose 4,6-dehydratase: AciPR4_0478, AciPR4_4268.
2. GDP-4-dehydro-6-deoxy-D-mannose <=> GDP-6-deoxy-D-mannose. GDP-6-deoxy-D-mannose + NAD+ <=> GDP-4-dehydro-6-deoxy-D-mannose + NADH + H+ (R03397, EC 1.1.1.281). Catalysed by GDP-4-dehydro-6-deoxy-D-mannose reductase: AciPR4_1238. Alternatively: GDP-6-deoxy-D-mannose + NADP+ <=> GDP-4-dehydro-6-deoxy-D-mannose + NADPH + H+ (R03399, EC 1.1.1.281). Catalysed by GDP-4-dehydro-6-deoxy-D-mannose reductase: AciPR4_1238.

Lipoic acid biosynthesis, plants and bacteria, octanoyl-ACP => dihydrolipoyl-E2/H (module M00881, complete in this genome)
1. Octanoyl-[acp] <=> [Lipoyl-carrier protein E2]-N6-octanoyl-L-lysine. Reaction R12427. No gene is listed for this step.
2. [Lipoyl-carrier protein E2]-N6-octanoyl-L-lysine <=> Enzyme N6-(dihydrolipoyl)lysine. [Lipoyl-carrier protein E2]-N6-octanoyl-L-lysine + [Fe-S] cluster scaffold protein carrying a [4Fe-4S]2+ cluster + 2 S-Adenosyl-L-methionine + 2 Reduced [2Fe-2S] ferredoxin + 8 H+ <=> Enzyme N6-(dihydrolipoyl)lysine + [Fe-S] cluster scaffold protein + 2 Hydrogen sulfide + 4 Fe2+ + 2 L-Methionine + 2 5'-Deoxyadenosine + 2 Oxidized [2Fe-2S] ferredoxin (R12423, EC 2.8.1.8). Catalysed by lipoyl synthase: AciPR4_3978.
3. From the substrate of step 1: Octanoyl-[acp] <=> [Glycine cleavage system H]-N6-octanoyl-L-lysine. Reaction R12428. No gene is listed for this step.
4. [Glycine cleavage system H]-N6-octanoyl-L-lysine <=> Dihydrolipoylprotein. [Glycine cleavage system H]-N6-octanoyl-L-lysine + [Fe-S] cluster scaffold protein carrying a [4Fe-4S]2+ cluster + 2 S-Adenosyl-L-methionine + 2 Reduced [2Fe-2S] ferredoxin + 8 H+ <=> Dihydrolipoylprotein + [Fe-S] cluster scaffold protein + 2 Hydrogen sulfide + 4 Fe2+ + 2 L-Methionine + 2 5'-Deoxyadenosine + 2 Oxidized [2Fe-2S] ferredoxin (R12424, EC 2.8.1.8). Catalysed by lipoyl synthase: AciPR4_3978.

Citrate cycle (TCA cycle, Krebs cycle) (module M00009, partly present)
1. Acetyl-CoA + Oxaloacetate <=> Citrate. Reaction R00351 (AciPR4_2993), as in step 1 of module M00010.
2. Citrate <=> Isocitrate. Reaction R01325 (AciPR4_2800, AciPR4_2804, AciPR4_3821), as in step 2 of module M00010. Then: Reaction R01900 (AciPR4_2800, AciPR4_2804, AciPR4_3821), as in step 2 of module M00010. Alternatively: Reaction R01324 (AciPR4_2800, AciPR4_2804, AciPR4_3821), as in step 2 of module M00010.
3. Isocitrate <=> 2-Oxoglutarate. Reaction R01899 (AciPR4_1000), as in step 3 of module M00010. Then: Reaction R00268 (AciPR4_1000), as in step 3 of module M00010. Alternatively: Reaction R00267 (AciPR4_1000), as in step 3 of module M00010.
4. 2-Oxoglutarate + Enzyme N6-(lipoyl)lysine => [Dihydrolipoyllysine-residue succinyltransferase] S-succinyldihydrolipoyllysine. 2-Oxoglutarate + Thiamin diphosphate <=> 3-Carboxy-1-hydroxypropyl-ThPP + CO2 (R00621, EC 1.2.4.2). Catalysed by 2-oxoglutarate dehydrogenase E1 component: AciPR4_0636. Then: 3-Carboxy-1-hydroxypropyl-ThPP + Enzyme N6-(lipoyl)lysine <=> [Dihydrolipoyllysine-residue succinyltransferase] S-succinyldihydrolipoyllysine + Thiamin diphosphate (R03316, EC 1.2.4.2). Catalysed by 2-oxoglutarate dehydrogenase E1 component: AciPR4_0636. Alternatively: 2-Oxoglutarate + Enzyme N6-(lipoyl)lysine <=> [Dihydrolipoyllysine-residue succinyltransferase] S-succinyldihydrolipoyllysine + CO2 (R01700, EC 1.2.4.2). Catalysed by 2-oxoglutarate dehydrogenase E1 component: AciPR4_0636.
5. [Dihydrolipoyllysine-residue succinyltransferase] S-succinyldihydrolipoyllysine => Succinyl-CoA + Enzyme N6-(dihydrolipoyl)lysine. Reaction R02570. No gene is listed for this step.
6. Enzyme N6-(dihydrolipoyl)lysine <=> Enzyme N6-(lipoyl)lysine. Enzyme N6-(dihydrolipoyl)lysine + NAD+ <=> Enzyme N6-(lipoyl)lysine + NADH + H+ (R07618, EC 1.8.1.4). Catalysed by dihydrolipoyl dehydrogenase: AciPR4_0011.
7. Succinyl-CoA <=> Succinate. ATP + Succinate + CoA <=> ADP + Orthophosphate + Succinyl-CoA (R00405, EC 6.2.1.5). Catalysed by succinyl-CoA synthetase alpha subunit: AciPR4_3149; succinyl-CoA synthetase beta subunit: AciPR4_3148.
8. Succinate <=> Fumarate. Quinone + Succinate <=> Hydroquinone + Fumarate (R02164, EC 1.3.5.1). Catalysed by succinate dehydrogenase flavoprotein subunit: AciPR4_1011; succinate dehydrogenase iron-sulfur subunit: AciPR4_1010.
9. Fumarate <=> (S)-Malate. (S)-Malate <=> Fumarate + H2O (R01082, EC 4.2.1.2). Catalysed by fumarate hydratase, class I: AciPR4_1286.
10. (S)-Malate <=> Oxaloacetate. (S)-Malate + Quinone <=> Oxaloacetate + Hydroquinone (R00361, EC 1.1.5.4). Catalysed by malate dehydrogenase (quinone): AciPR4_1001.

Lysine biosynthesis, succinyl-DAP pathway, aspartate => lysine (module M00016, partly present)
1. L-Aspartate <=> 4-Phospho-L-aspartate. Reaction R00480 (AciPR4_0859), as in step 1 of module M00018.
2. 4-Phospho-L-aspartate <=> L-Aspartate 4-semialdehyde. Reaction R02291 (AciPR4_0860, AciPR4_0946), as in step 2 of module M00018.
3. L-Aspartate 4-semialdehyde <=> (2S,4S)-4-Hydroxy-2,3,4,5-tetrahydrodipicolinate. L-Aspartate 4-semialdehyde + Pyruvate <=> (2S,4S)-4-Hydroxy-2,3,4,5-tetrahydrodipicolinate + H2O (R10147, EC 4.3.3.7). Catalysed by 4-hydroxy-tetrahydrodipicolinate synthase: AciPR4_0853.
4. (2S,4S)-4-Hydroxy-2,3,4,5-tetrahydrodipicolinate <=> 2,3,4,5-Tetrahydrodipicolinate. 2,3,4,5-Tetrahydrodipicolinate + NAD+ + H2O <=> (2S,4S)-4-Hydroxy-2,3,4,5-tetrahydrodipicolinate + NADH + H+ (R04198, EC 1.17.1.8). Catalysed by 4-hydroxy-tetrahydrodipicolinate reductase: AciPR4_0858. Alternatively: 2,3,4,5-Tetrahydrodipicolinate + NADP+ + H2O <=> (2S,4S)-4-Hydroxy-2,3,4,5-tetrahydrodipicolinate + NADPH + H+ (R04199, EC 1.17.1.8). Catalysed by 4-hydroxy-tetrahydrodipicolinate reductase: AciPR4_0858.
5. 2,3,4,5-Tetrahydrodipicolinate <=> N-Succinyl-2-L-amino-6-oxoheptanedioate. Succinyl-CoA + 2,3,4,5-Tetrahydrodipicolinate + H2O <=> CoA + N-Succinyl-2-L-amino-6-oxoheptanedioate (R04365, EC 2.3.1.117). Catalysed by 2,3,4,5-tetrahydropyridine-2,6-dicarboxylate N-succinyltransferase: AciPR4_0848.
6. N-Succinyl-2-L-amino-6-oxoheptanedioate <=> N-Succinyl-LL-2,6-diaminoheptanedioate. N-Succinyl-LL-2,6-diaminoheptanedioate + 2-Oxoglutarate <=> N-Succinyl-2-L-amino-6-oxoheptanedioate + L-Glutamate (R04475, EC 2.6.1.17). Catalysed by acetylornithine/N-succinyldiaminopimelate aminotransferase: AciPR4_1982, AciPR4_2054.
7. N-Succinyl-LL-2,6-diaminoheptanedioate <=> LL-2,6-Diaminoheptanedioate. Reaction R02734. No gene is listed for this step.
8. LL-2,6-Diaminoheptanedioate <=> meso-2,6-Diaminoheptanedioate (R02735, EC 5.1.1.7). Catalysed by diaminopimelate epimerase: AciPR4_0714.
9. meso-2,6-Diaminoheptanedioate <=> L-Lysine. meso-2,6-Diaminoheptanedioate <=> L-Lysine + CO2 (R00451, EC 4.1.1.20). Catalysed by diaminopimelate decarboxylase: AciPR4_1512.

Methionine biosynthesis, aspartate => homoserine => methionine (module M00017, partly present)
1. L-Aspartate <=> 4-Phospho-L-aspartate. Reaction R00480 (AciPR4_0859), as in step 1 of module M00018.
2. 4-Phospho-L-aspartate <=> L-Aspartate 4-semialdehyde. Reaction R02291 (AciPR4_0860, AciPR4_0946), as in step 2 of module M00018.
3. L-Aspartate 4-semialdehyde <=> L-Homoserine. Reaction R01773 (AciPR4_3474), as in step 3 of module M00018. Alternatively: Reaction R01775 (AciPR4_3474), as in step 3 of module M00018.
4. L-Homoserine <=> O-Succinyl-L-homoserine. Succinyl-CoA + L-Homoserine <=> CoA + O-Succinyl-L-homoserine (R01777, EC 2.3.1.46). Catalysed by homoserine O-acetyltransferase/O-succinyltransferase: AciPR4_1639.
5. O-Succinyl-L-homoserine <=> L-Cystathionine. Reaction R03260. No gene is listed for this step.
6. From the product of step 3: L-Homoserine <=> O-Phospho-L-homoserine. Reaction R01771 (AciPR4_1189), as in step 4 of module M00018.
7. O-Phospho-L-homoserine <=> L-Cystathionine. Reaction R13363. No gene is listed for this step.
8. L-Cystathionine <=> L-Homocysteine. L-Cystathionine + H2O <=> L-Homocysteine + Ammonia + Pyruvate (R01286, EC 4.4.1.13). Catalysed by cysteine-S-conjugate beta-lyase: AciPR4_0744.
